Exopolysaccharide biosynthesis - Leisingera sp. M523
KEGG pathway leim00543
Organism: Leisingera sp. M523 (Prokaryotes > Bacteria > Alphaproteobacteria > Leisingera)
Derived from the reference map by orthology, which does not show that the pathway is active here.
Class: Metabolism > Glycan biosynthesis and metabolism

Extracellular polysaccharides or exopolysaccharides (EPS) are diverse macromolecules synthesized by microorganisms and secreted into the surrounding environment. Major parts of biofilms for bacterial communities are formed by exopolysaccharides, such as colonic acid, alginate, Psl polysaccharide, poly-N-acetyl-glucosamine and vibrio polysaccharide. Other examples of EPSs include amylovoran and stewartan in plant-pathogenic bacteria, as well as industrially used xanthan.

Genes:
cysE (K3557_07835): (GenBank) serine O-acetyltransferase [K00640; EC 2.3.1.30]
